Cardiolipin Biosynthesis CL(i-13:0/18:2(9Z,11Z)/a-21:0/a-15:0)[rac] (SMP0353782)

Organism: Homo sapiens
Category: Metabolite Pathway / Metabolic

Summary:
Cardiolipin (CL) is an important component of the inner mitochondrial membrane where it constitutes about 20% of the total lipid composition. It is essential for the optimal function of numerous enzymes that are involved in mitochondrial energy metabolism (Wikipedia). Cardiolipin biosynthesis occurs mainly in the mitochondria, but there also exists an alternative synthesis route for CDP-diacylglycerol that takes place in the endoplasmic reticulum. This second route may supplement this pathway. All membrane-localized enzymes are coloured dark green in the image. First, dihydroxyacetone phosphate (or glycerone phosphate) from glycolysis is used by the cytosolic enzyme glycerol-3-phosphate dehydrogenase [NAD(+)] to synthesize sn-glycerol 3-phosphate. Second, the mitochondrial outer membrane enzyme glycerol-3-phosphate acyltransferase esterifies an acyl-group to the sn-1 position of sn-glycerol 3-phosphate to form 1-acyl-sn-glycerol 3-phosphate (lysophosphatidic acid or LPA). Third, the enzyme 1-acyl-sn-glycerol-3-phosphate acyltransferase converts LPA into phosphatidic acid (PA or 1,2-diacyl-sn-glycerol 3-phosphate) by esterifying an acyl-group to the sn-2 position of the glycerol backbone. PA is then transferred to the inner mitochondrial membrane to continue cardiolipin synthesis. Fourth, magnesium-dependent phosphatidate cytidylyltransferase catalyzes the conversion of PA into CDP-diacylglycerol. Fifth, CDP-diacylglycerol--glycerol-3-phosphate 3-phosphatidyltransferase synthesizes phosphatidylglycerophosphate (PGP). Sixth, phosphatidylglycerophosphatase and protein-tyrosine phosphatase dephosphorylates PGP to form phosphatidylglycerol (PG). Last, cardiolipin synthase catalyzes the synthesis of cardiolipin by transferring a phosphatidyl group from a second CDP-diacylglycerol to PG. It requires a divalent metal cation cofactor.

Reactions among these elements:
1. Dihydroxyacetone phosphate + NADH => Glycerol 3-phosphate + NAD; catalysed by Glycerol-3-phosphate dehydrogenase [NAD(+)], cytoplasmic (GPD1)
2. Isotridecanoyl-CoA + Glycerol 3-phosphate => Coenzyme A + LysoPA(i-13:0/0:0); catalysed by Glycerol-3-phosphate acyltransferase (GPAM)
3. LysoPA(i-13:0/0:0) + (9Z,11Z)-Octadecadienoyl-CoA => PA(i-13:0/18:2(9Z,11Z)) + Coenzyme A; catalysed by 1-Acyl-sn-glycerol-3-phosphate acyltransferase epsilon (AGPAT5)
4. Cytidine triphosphate + PA(i-13:0/18:2(9Z,11Z)) => Pyrophosphate + CDP-DG(i-13:0/18:2(9Z,11Z)); catalysed by Phosphatidate cytidylyltransferase 2 (CDS2)
5. CDP-DG(i-13:0/18:2(9Z,11Z)) + Glycerol 3-phosphate => PGP(i-13:0/18:2(9Z,11Z)) + Cytidine monophosphate; catalysed by CDP-diacylglycerol--glycerol-3-phosphate 3-phosphatidyltransferase, mitochondrial (PGS1)

Proteins:
Glycerol-3-phosphate dehydrogenase [NAD(+)], cytoplasmic (GPD1, P21695); 1-Acyl-sn-glycerol-3-phosphate acyltransferase epsilon (AGPAT5, Q9NUQ2); Phosphatidate cytidylyltransferase 2 (CDS2, O95674); CDP-diacylglycerol--glycerol-3-phosphate 3-phosphatidyltransferase, mitochondrial (PGS1, Q32NB8); Phosphatidylglycerophosphatase and protein-tyrosine phosphatase 1 (PTPMT1, Q8WUK0); Cardiolipin synthase (CRLS1, Q9UJA2); Glycerol-3-phosphate acyltransferase

Genes in the diagram:
GPAM

Metabolites:
(9Z,11Z)-Octadecadienoyl-CoA; CDP-DG(a-21:0/a-15:0); CDP-DG(i-13:0/18:2(9Z,11Z)); Coenzyme A; Cytidine monophosphate; Cytidine triphosphate; Dihydroxyacetone phosphate; Glycerol 3-phosphate; Hydrogen Ion; Isotridecanoyl-CoA; LysoPA(i-13:0/0:0); NAD; NADH; PA(i-13:0/18:2(9Z,11Z)); PG(16:0/16:0); PGP(i-13:0/18:2(9Z,11Z)); Phosphate; Pyrophosphate; Water

References:
PMID 16678169, PMID 21173190, PMID 22409430, PMID 16460752, PMID 24549054, PMID 7772607, PMID 14702039, PMID 17974005